SRR9222073.asm1 (Gibbons-Lab/2021_microbiome_course_data): Purine and Pyrimidine Biosynthesis
Organism: an organism or community that the file does not name
29 reactions and 28 genes.
The model file names no subsystems; reactions are grouped by the subsystem or pathway that their identifiers have in BiGG, VMH, KEGG or MetaCyc, so a group may be only a fragment of its pathway.

1. Adenylosuccinate synthase, EC 6.3.4.4
   L-Aspartate + GTP + IMP → N6-(1,2-Dicarboxyethyl)-AMP + GDP + 2 H+ + Phosphate  (cytosol)
   Genes: k79_38_5

2. Adenylsuccinate lyase, EC 4.3.2.2
   N6-(1,2-Dicarboxyethyl)-AMP ⇌ AMP + Fumarate  (cytosol)
   Genes: k79_38_10

3. Adenylosuccinate lyase, EC 4.3.2.2
   (S)-2-[5-Amino-1-(5-phospho-D-ribosyl)imidazole-4-carboxamido]succinate ⇌ 5-Amino-1-(5-Phospho-D-ribosyl)imidazole-4-carboxamide + Fumarate  (cytosol)
   Genes: k79_38_10

4. Phosphoribosylaminoimidazolecarboxamide formyltransferase, EC 2.1.2.3
   10-Formyltetrahydrofolate + 5-Amino-1-(5-Phospho-D-ribosyl)imidazole-4-carboxamide ⇌ 5-Formamido-1-(5-phospho-D-ribosyl)imidazole-4-carboxamide + 5,6,7,8-Tetrahydrofolate  (cytosol)
   Genes: k79_85_4

5. IMP cyclohydrolase, EC 2.1.2.3, 3.5.4.10
   H2O + IMP ⇌ 5-Formamido-1-(5-phospho-D-ribosyl)imidazole-4-carboxamide  (cytosol)
   Genes: k79_85_4

6. Phosphoribosylglycinamide formyltransferase, EC 2.1.2.2
   10-Formyltetrahydrofolate + N1-(5-Phospho-D-ribosyl)glycinamide ⇌ N2-Formyl-N1-(5-phospho-D-ribosyl)glycinamide + H+ + 5,6,7,8-Tetrahydrofolate  (cytosol)
   Genes: k79_85_3 or k79_85_5 or k79_85_6

7. Phosphoribosylformylglycinamidine synthase, EC 6.3.5.3
   ATP + N2-Formyl-N1-(5-phospho-D-ribosyl)glycinamide + L-Glutamine + H2O → ADP + 2-(Formamido)-N1-(5-phospho-D-ribosyl)acetamidine + L-Glutamate + 2 H+ + Phosphate  (cytosol)
   Genes: k79_85_9

8. Phosphoribosylaminoimidazole synthase, EC 6.3.3.1
   ATP + 2-(Formamido)-N1-(5-phospho-D-ribosyl)acetamidine → ADP + 5-amino-1-(5-phospho-D-ribosyl)imidazole + H+ + Phosphate  (cytosol)
   Genes: k79_85_3 or k79_85_6

9. Phosphoribosylaminoimidazole carboxylase, EC 6.3.4.18
   5-amino-1-(5-phospho-D-ribosyl)imidazole + ATP + Bicarbonate → 5-phosphoribosyl-5-carboxyaminoimidazole + ADP + H+ + Phosphate  (cytosol)
   Genes: k79_85_10 or k79_85_11

10. Phosphoribosylaminoimidazole carboxylase (mutase rxn), EC 5.4.99.18
   5-amino-1-(5-phospho-D-ribosyl)imidazole-4-carboxylate ⇌ 5-phosphoribosyl-5-carboxyaminoimidazole  (cytosol)
   Genes: k79_85_11

11. Fumarate dependent DHORD, EC 1.3.98.1
   (S)-Dihydroorotate + Fumarate → Orotate + Succinate  (cytosol)
   Genes: k79_34_8

12. Orotate phosphoribosyltransferase, EC 2.4.2.10
   Orotidine 5'-phosphate + Diphosphate ⇌ Orotate + 5-Phospho-alpha-D-ribose 1-diphosphate  (cytosol)
   Genes: k79_34_15

13. Glutamine phosphoribosyldiphosphate amidotransferase, EC 2.4.2.14
   L-Glutamine + H2O + 5-Phospho-alpha-D-ribose 1-diphosphate → L-Glutamate + Diphosphate + 5-Phospho-beta-D-ribosylamine  (cytosol)
   Genes: k79_85_7

14. Phosphoribosylglycinamide synthase, EC 6.3.4.13
   ATP + Glycine + 5-Phospho-beta-D-ribosylamine ⇌ ADP + N1-(5-Phospho-D-ribosyl)glycinamide + H+ + Phosphate  (cytosol)
   Genes: k79_85_3 or k79_85_6

15. GAR transformylase-T, EC 2.1.2.-
   ATP + Formate + N1-(5-Phospho-D-ribosyl)glycinamide → ADP + N2-Formyl-N1-(5-phospho-D-ribosyl)glycinamide + H+ + Phosphate  (cytosol)
   Genes: k79_85_10 or k79_85_5

16. Aspartate carbamoyltransferase, EC 2.1.3.2
   L-Aspartate + Carbamoyl phosphate → N-Carbamoyl-L-aspartate + H+ + Phosphate  (cytosol)
   Genes: k79_34_3 or k79_34_6 or (k79_34_3 and k79_34_4)

17. Dihydroorotase, EC 3.5.2.3
   (S)-Dihydroorotate + H2O ⇌ N-Carbamoyl-L-aspartate + H+  (cytosol)
   Genes: k79_34_3 or k79_34_4

18. CTP synthase (glutamine), EC 6.3.4.2
   ATP + L-Glutamine + H2O + UTP → ADP + CTP + L-Glutamate + 2 H+ + Phosphate  (cytosol)
   Genes: k79_38_1

19. Dihydoorotic acid dehydrogenase (quinone8)
   (S)-Dihydroorotate + Ubiquinone-8 → Orotate + Ubiquinol-8  (cytosol)
   Genes: k79_34_7 or k79_34_8 or (k79_34_7 and k79_34_8)

20. Dihydroorotic acid (menaquinone-8)
   (S)-Dihydroorotate + Menaquinone 8 → Menaquinol 8 + Orotate  (cytosol)
   Genes: k79_34_8 or (k79_34_7 and k79_34_8)

21. Dihydoorotic acid dehydrogenase  irreversible, EC 1.3.99.11
   (S)-Dihydroorotate + O2 → Hydrogen peroxide + Orotate  (cytosol)
   Genes: k79_34_7 and k79_34_8

22. IMP dehydrogenase, EC 1.1.1.205
   H2O + IMP + NAD+ → H+ + NADH + Xanthosine 5'-phosphate  (cytosol)
   Genes: k79_85_13

23. GMP synthase, EC 6.3.5.2
   ATP + Ammonium + Xanthosine 5'-phosphate → AMP + GMP + 2 H+ + Diphosphate  (cytosol)
   Genes: k79_31_11

24. Guanylate kinase  GMPdATP, EC 2.7.4.8
   DATP + GMP ⇌ DADP + GDP  (cytosol)
   Genes: k79_112_10

25. GMP synthase, EC 6.3.5.2
   ATP + L-Glutamine + H2O + Xanthosine 5'-phosphate → AMP + L-Glutamate + GMP + 2 H+ + Diphosphate  (cytosol)
   Genes: k79_31_11

26. Orotidine-5'-phosphate decarboxylase, EC 4.1.1.23
   H+ + Orotidine 5'-phosphate → CO2 + UMP  (cytosol)
   Genes: k79_34_14 or k79_34_15

27. Phosphoribosylaminoimidazolesuccinocarboxamide synthase, EC 6.3.2.6
   5-amino-1-(5-phospho-D-ribosyl)imidazole-4-carboxylate + L-Aspartate + ATP → (S)-2-[5-Amino-1-(5-phospho-D-ribosyl)imidazole-4-carboxamido]succinate + ADP + H+ + Phosphate  (cytosol)
   Genes: k79_85_8

28. Pseudouridine kinase
   ATP + Pseudouridine → ADP + H+ + Pseudouridine 5 phosphate  (cytosol)
   Genes: k79_12_49

29. YUMP synthetase
   Alpha-D-Ribose 5-phosphate + Uracil ⇌ H2O + Pseudouridine 5 phosphate  (cytosol)
   Genes: k79_51_44 or (k79_36_7 and k79_51_44) or (k79_110_16 and k79_112_33 and k79_26_66)